Porphyrin and chlorophyll metabolism in Firmicutes bacterium CAG:227 (metagenomic species pangenome msp_0163)
Subsystem of Gut microbiome atlas model msp_0163, a genome-scale metabolic model of Firmicutes bacterium CAG:227 (metagenomic species pangenome msp_0163). It holds 46 reactions.
The model file names no subsystems; reactions are grouped by the subsystem or pathway that their identifiers have in BiGG, VMH, KEGG or MetaCyc, so a group may be only a fragment of its pathway.

1. 5-Aminolevulinate hydro-lyase(adding 5-aminolevulinate and (rxn00029), EC 4.2.1.24
   2 5-Aminolevulinate -> 2 H2O + H+ + Porphobilinogen  (cytosol)

2. Porphobilinogen ammonia-lyase (polymerizing) (rxn00060), EC 2.5.1.61, 4.3.1.8
   H2O + 4 Porphobilinogen -> 4 NH3 + Hydroxymethylbilane  (cytosol)

3. Hydroxymethylbilane hydro-lyase(cyclizing) (rxn02264), EC 4.2.1.75
   Hydroxymethylbilane <-> H2O + UroporphyrinogenIII  (cytosol)

4. S-Adenosyl-L-methionine:uroporphyrin-III C-methyltransferase (rxn02287), EC 2.1.1.107
   2 S-Adenosyl-L-methionine + UroporphyrinogenIII <-> 2 S-Adenosyl-homocysteine + 2 H+ + Precorrin 2  (cytosol)

5. S-Adenosyl-L-methionine:precorrin-4 C20-methyltransferase (rxn02775), EC 2.1.1.130
   S-Adenosyl-L-methionine + H+ + Precorrin 2 <-> S-Adenosyl-homocysteine + Precorrin 3A  (cytosol)

6. S-Adenosyl-L-methionine:1-precorrin-6Y C5,15-methyltransferase (rxn03491), EC 2.1.1.132
   2 S-Adenosyl-L-methionine + Precorrin 6B <-> CO2 + 2 S-Adenosyl-homocysteine + 2 H+ + Precorrin 8  (cytosol)

7. S-Adenosyl-L-methionine:precorrin-3B C17-methyltransferase (rxn03513), EC 2.1.1.131
   S-Adenosyl-L-methionine + Precorrin 3B <-> S-Adenosyl-homocysteine + 2 H+ + Precorrin 4  (cytosol)

8. S-adenosyl-L-methionine:precorrin-4 C11 methyltransferase (rxn03514), EC 2.1.1.133
   S-Adenosyl-L-methionine + Precorrin 4 <-> S-Adenosyl-homocysteine + H+ + Precorrin 5  (cytosol)

9. precorrin-3B C17-methyltransferase (rxn04047), EC 2.1.1.131
   S-Adenosyl-L-methionine + Cobalt-precorrin 3 <-> S-Adenosyl-homocysteine + H+ + Cobalt-precorrin 4  (cytosol)

10. cobalt-precorrin-4 methyltransferase (rxn04048), EC 2.1.1.133
   S-Adenosyl-L-methionine + Cobalt-precorrin 4 <-> S-Adenosyl-homocysteine + Cobalt-precorrin 5  (cytosol)

11. rxn07587, EC 2.1.1.195
   S-Adenosyl-homocysteine + H+ + Cobalt-precorrin 6 -> S-Adenosyl-L-methionine + Cobalt-precorrin 5B  (cytosol)

12. coproporphyrinogen-III:S-adenosyl-L-methionine (rxn04704), EC 1.3.99.22
   2 S-Adenosyl-L-methionine + CoproporphyrinogenIII <-> 2 CO2 + 2 L-Methionine + ProtoporphyrinogenIX + 2 5'-Deoxyadenosine  (cytosol)

13. S-adenosyl-L-methionine:cobalt-factor-II C20-methyltransferase (rxn14270), EC 2.1.1.151
   S-Adenosyl-L-methionine + Cobalt-precorrin 2 <-> S-Adenosyl-homocysteine + Cobalt-factor III  (cytosol)

14. rxn07589, EC 2.1.1.196
   CO2 + S-Adenosyl-homocysteine + Cobalt-precorrin 8 -> S-Adenosyl-L-methionine + Cobalt-precorrin 7  (cytosol)

15. rxn07586, EC 3.7.1.12
   H+ + Acetaldehyde + Cobalt-precorrin 5B -> H2O + Cobalt-precorrin 5  (cytosol)

16. Precorrin 8X 11,12-methylmutase (rxn03512), EC 5.4.1.2
   H+ + Precorrin 8 <-> Hydrogenobyrinate  (cytosol)

17. rxn06887, EC 6.3.5.9
   2 H2O + 2 ATP + 2 L-Glutamine + Hydrogenobyrinate <-> 2 ADP + 2 Phosphate + 2 L-Glutamate + 2 H+ + Hydrogenobyrinate diamide  (cytosol)

18. adenosylcobyric acid synthase (glutamine-hydrolysing) (rxn03540), EC 6.3.5.10
   4 H2O + 4 ATP + 4 L-Glutamine + Adenosyl cobyrinate diamide <-> 4 ADP + 4 Phosphate + 4 L-Glutamate + 4 H+ + Adenosylcobyric acid  (cytosol)

19. L-Glutamate:tRNA(Glu) ligase (AMP-forming) (rxn06937), EC 6.1.1.17, 6.1.1.24
   ATP + L-Glutamate + H+ + tRNA-Glu -> PPi + AMP + L-Glutamyl-tRNA-Glu  (cytosol)

20. L-glutamate-semialdehyde: NADP+ (rxn06591), EC 1.2.1.70
   NADPH + H+ + L-Glutamyl-tRNA-Glu <-> NADP + L-Glutamate1-semialdehyde + tRNA-Glu  (cytosol)

21. (S)-4-Amino-5-oxopentanoate 4,5-aminomutase (rxn01629), EC 5.4.3.8
   5-Aminolevulinate <-> L-Glutamate1-semialdehyde  (cytosol)

22. rxn06979, EC 6.3.1.-
   2 H2O + 2 ATP + 2 L-Glutamine + Cobyrinate <-> 2 ADP + 2 Phosphate + 2 L-Glutamate + 2 H+ + Cob(II)yrinate diamide  (cytosol)

23. adenosylcobyric acid:(R)-1-aminopropan-2-yl phosphate ligase (rxn04384), EC 6.3.1.10
   ATP + (R)-1-Aminopropan-2-yl phosphate + Adenosylcobyric acid <-> ADP + Phosphate + 2 H+ + Adenosyl cobinamide phosphate  (cytosol)

24. Adenosyl cobinamide kinase (rxn03536), EC 2.7.1.156
   ADP + H+ + Adenosyl cobinamide phosphate -> ATP + Adenosyl cobinamide  (cytosol)

25. ATP:cobinamide Cobeta-adenosyltransferase (rxn05029), EC 2.5.1.17
   Triphosphate + Adenosyl cobinamide -> ATP + Cobinamide  (cytosol)

26. adenosylcobyric acid:(R)-1-aminopropan-2-ol ligase (ADP-forming) (rxn05054), EC 6.3.1.10
   ADP + Phosphate + H+ + Adenosyl cobinamide -> ATP + 1-Aminopropan-2-ol + Adenosylcobyric acid  (cytosol)

27. Adenosyl cobinamide phosphate guanyltransferase (rxn03537), EC 2.7.7.62
   GTP + H+ + Adenosyl cobinamide phosphate <-> PPi + Adenosylcobinamide-GDP  (cytosol)

28. Adenosylcobalamin 5'-phosphate synthase (rxn03538), EC 2.7.8.26
   alpha-Ribazole + Adenosylcobinamide-GDP <-> GMP + Calomide  (cytosol)

29. cob(I)alamin adenosyltransferase (rxn08194), EC 2.5.1.17
   ATP + Cbl <-> Calomide + Triphosphate  (cytosol)

30. ATP:cob(I)yrinic acid-a,c-diamide Cobeta-adenosyltransferase (rxn03535), EC 2.5.1.17
   Triphosphate + Adenosyl cobyrinate diamide -> ATP + Cob(I)yrinate diamide  (cytosol)

31. rxn04413, EC 2.7.1.156
   GDP + H+ + Adenosyl cobinamide phosphate -> GTP + Adenosyl cobinamide  (cytosol)

32. Uroporphyrinogen-III carboxy-lyase (rxn02288), EC 4.1.1.37
   4 H+ + UroporphyrinogenIII <-> 4 CO2 + CoproporphyrinogenIII  (cytosol)

33. Bilirubin:NAD+ oxidoreductase (rxn01722), EC 1.3.1.24
   NADH + H+ + Biliverdin -> NAD + Bilirubin  (cytosol)

34. Bilirubin:NADP+ oxidoreductase (rxn01723), EC 1.3.1.24
   NADPH + H+ + Biliverdin -> NADP + Bilirubin  (cytosol)

35. S-Adenosyl-L-methionine:uroporphyrin-III C-methyltransferase (rxn02056), EC 4.99.1.4
   2 H+ + Siroheme -> Sirohydrochlorin + Fe2+  (cytosol)

36. S-Adenosyl-L-methionine:uroporphyrin-III C-methyltransferase (rxn02774), EC 1.3.1.76, 2.1.1.107
   NADH + H+ + Sirohydrochlorin -> NAD + Precorrin 2  (cytosol)

37. Protoporphyrin ferro-lyase (rxn00224), EC 4.99.1.1
   Protoporphyrin + Fe2+ -> Heme + 2 H+  (cytosol)

38. Mg-protoporphyrin IX magnesium-lyase (rxn02733), EC 6.6.1.1
   H2O + ATP + Mg + Protoporphyrin <-> ADP + Phosphate + 3 H+ + Mg-protoporphyrin IX  (cytosol)

39. Nicotinate-nucleotide:dimethylbenzimidazole (rxn02897), EC 2.4.2.21
   Nicotinate ribonucleotide + Dimethylbenzimidazole <-> H+ + Niacin + alpha-Ribazole 5'-phosphate  (cytosol)

40. alpha-ribazole 5-phosphate phosphatase (rxn03150), EC 3.1.3.73
   H2O + alpha-Ribazole 5'-phosphate -> Phosphate + H+ + alpha-Ribazole  (cytosol)

41. Uroporphyrinogen I carboxy-lyase (rxn03384), EC 4.1.1.37
   4 H+ + UroporphyrinogenI <-> 4 CO2 + CoproporphyrinogenI  (cytosol)

42. precorrin-6Y:NADP+ oxidoreductase (rxn03492), EC 1.3.1.54
   NADP + Precorrin 6B <-> NADPH + H+ + Precorrin 6A  (cytosol)

43. sirohydrochlorin cobalt-lyase (rxn04045), EC 4.99.1.3
   Cobalt-precorrin 2 -> 2 H+ + Co2+ + Sirohydrochlorin  (cytosol)

44. precorrin-6A reductase (rxn04050), EC 1.3.1.54
   NADPH + H+ + Cobalt-precorrin 6 <-> NADP + Cobalt-precorrin 6B  (cytosol)

45. precorrin-8X methylmutase (rxn04052), EC 5.4.1.2
   Cobalt-precorrin 8 <-> Cobyrinate  (cytosol)

46. L-threonine-O-3-phosphate carboxy-lyase (rxn04385), EC 4.1.1.81
   H+ + L-Threonine phosphate -> CO2 + (R)-1-Aminopropan-2-yl phosphate  (cytosol)